tarmod2 (hongzhonglu/AlphaGEM): Sphingoglycolipid metabolism (part 2 of 2)
Organism: Saccharomyces cerevisiae S288C
170 reactions and 5 genes.

86. IPC synthase (PI (1-16:0, 2-16:1) ceramide-2 (C26)) (r_3468), EC 2.-.-.-
   ceramide-2 (C26) [Golgi apparatus] + 1-phosphatidyl-1D-myo-inositol (1-16:0, 2-16:1) [gm] => inositol-P-ceramide B (C26) [Golgi apparatus] + diglyceride (1-16:0, 2-16:1) [gm]
   Genes: A0A1D8PEZ7 and O13332
   Evidence: PMID 18296751, 9092515

87. MIPC synthase (r_0752), EC 2.-.-.-, 2.4.-.-
   GDP-alpha-D-mannose + inositol-P-ceramide B (C26) => GDP + H+ + mannosylinositol phosphorylceramide B (C26)  (Golgi apparatus)
   Genes: A0A1D8PML3 and A0A1D8PIF7
   Evidence: PMID 12954640, 18296751
   Note: model.S(604,602) curated (PR #222)

88. inositolphosphotransferase (PI (1-16:0, 2-16:1) MIPC-B (C26)) (r_3388), EC 2.-.-.-
   mannosylinositol phosphorylceramide B (C26) [Golgi apparatus] + 1-phosphatidyl-1D-myo-inositol (1-16:0, 2-16:1) [gm] => inositol phosphomannosylinositol phosphoceramide B (C26) [Golgi apparatus] + diglyceride (1-16:0, 2-16:1) [gm]
   Genes: A0A1D8PEJ5
   Evidence: PMID 18296751, 9368028

89. inositolphosphotransferase (PI (1-16:1, 2-16:1) MIPC-B (C26)) (r_3389), EC 2.-.-.-
   mannosylinositol phosphorylceramide B (C26) [Golgi apparatus] + 1-phosphatidyl-1D-myo-inositol (1-16:1, 2-16:1) [gm] => inositol phosphomannosylinositol phosphoceramide B (C26) [Golgi apparatus] + diglyceride (1-16:1, 2-16:1) [gm]
   Genes: A0A1D8PEJ5
   Evidence: PMID 18296751, 9368028

90. inositolphosphotransferase (PI (1-18:0, 2-16:1) MIPC-B (C26)) (r_3390), EC 2.-.-.-
   mannosylinositol phosphorylceramide B (C26) [Golgi apparatus] + 1-phosphatidyl-1D-myo-inositol (1-18:0, 2-16:1) [gm] => inositol phosphomannosylinositol phosphoceramide B (C26) [Golgi apparatus] + diglyceride (1-18:0, 2-16:1) [gm]
   Genes: A0A1D8PEJ5
   Evidence: PMID 18296751, 9368028

91. inositolphosphotransferase (PI (1-18:1, 2-16:1) MIPC-B (C26)) (r_3391), EC 2.-.-.-
   mannosylinositol phosphorylceramide B (C26) [Golgi apparatus] + 1-phosphatidyl-1D-myo-inositol (1-18:1, 2-16:1) [gm] => inositol phosphomannosylinositol phosphoceramide B (C26) [Golgi apparatus] + diglyceride (1-18:1, 2-16:1) [gm]
   Genes: A0A1D8PEJ5
   Evidence: PMID 18296751, 9368028

92. inositolphosphotransferase (PI (1-16:0, 2-18:1) MIPC-B (C26)) (r_3392), EC 2.-.-.-
   mannosylinositol phosphorylceramide B (C26) [Golgi apparatus] + 1-phosphatidyl-1D-myo-inositol (1-16:0, 2-18:1) [gm] => inositol phosphomannosylinositol phosphoceramide B (C26) [Golgi apparatus] + diglyceride (1-16:0, 2-18:1) [gm]
   Genes: A0A1D8PEJ5
   Evidence: PMID 18296751, 9368028

93. inositolphosphotransferase (PI (1-16:1, 2-18:1) MIPC-B (C26)) (r_3393), EC 2.-.-.-
   mannosylinositol phosphorylceramide B (C26) [Golgi apparatus] + 1-phosphatidyl-1D-myo-inositol (1-16:1, 2-18:1) [gm] => inositol phosphomannosylinositol phosphoceramide B (C26) [Golgi apparatus] + diglyceride (1-16:1, 2-18:1) [gm]
   Genes: A0A1D8PEJ5
   Evidence: PMID 18296751, 9368028

94. inositolphosphotransferase (PI (1-18:0, 2-18:1) MIPC-B (C26)) (r_3394), EC 2.-.-.-
   mannosylinositol phosphorylceramide B (C26) [Golgi apparatus] + 1-phosphatidyl-1D-myo-inositol (1-18:0, 2-18:1) [gm] => inositol phosphomannosylinositol phosphoceramide B (C26) [Golgi apparatus] + diglyceride (1-18:0, 2-18:1) [gm]
   Genes: A0A1D8PEJ5
   Evidence: PMID 18296751, 9368028

95. inositolphosphotransferase (PI (1-18:1, 2-18:1) MIPC-B (C26)) (r_3395), EC 2.-.-.-
   mannosylinositol phosphorylceramide B (C26) [Golgi apparatus] + 1-phosphatidyl-1D-myo-inositol (1-18:1, 2-18:1) [gm] => inositol phosphomannosylinositol phosphoceramide B (C26) [Golgi apparatus] + diglyceride (1-18:1, 2-18:1) [gm]
   Genes: A0A1D8PEJ5
   Evidence: PMID 18296751, 9368028

96. IPC synthase (PI (1-16:1, 2-16:1) ceramide-2 (C26)) (r_3469), EC 2.-.-.-
   ceramide-2 (C26) [Golgi apparatus] + 1-phosphatidyl-1D-myo-inositol (1-16:1, 2-16:1) [gm] => inositol-P-ceramide B (C26) [Golgi apparatus] + diglyceride (1-16:1, 2-16:1) [gm]
   Genes: A0A1D8PEZ7 and O13332
   Evidence: PMID 18296751, 9092515

97. IPC synthase (PI (1-18:0, 2-16:1) ceramide-2 (C26)) (r_3470), EC 2.-.-.-
   ceramide-2 (C26) [Golgi apparatus] + 1-phosphatidyl-1D-myo-inositol (1-18:0, 2-16:1) [gm] => inositol-P-ceramide B (C26) [Golgi apparatus] + diglyceride (1-18:0, 2-16:1) [gm]
   Genes: A0A1D8PEZ7 and O13332
   Evidence: PMID 18296751, 9092515

98. IPC synthase (PI (1-18:1, 2-16:1) ceramide-2 (C26)) (r_3471), EC 2.-.-.-
   ceramide-2 (C26) [Golgi apparatus] + 1-phosphatidyl-1D-myo-inositol (1-18:1, 2-16:1) [gm] => inositol-P-ceramide B (C26) [Golgi apparatus] + diglyceride (1-18:1, 2-16:1) [gm]
   Genes: A0A1D8PEZ7 and O13332
   Evidence: PMID 18296751, 9092515

99. IPC synthase (PI (1-16:0, 2-18:1) ceramide-2 (C26)) (r_3472), EC 2.-.-.-
   ceramide-2 (C26) [Golgi apparatus] + 1-phosphatidyl-1D-myo-inositol (1-16:0, 2-18:1) [gm] => inositol-P-ceramide B (C26) [Golgi apparatus] + diglyceride (1-16:0, 2-18:1) [gm]
   Genes: A0A1D8PEZ7 and O13332
   Evidence: PMID 18296751, 9092515

100. IPC synthase (PI (1-16:1, 2-18:1) ceramide-2 (C26)) (r_3473), EC 2.-.-.-
   ceramide-2 (C26) [Golgi apparatus] + 1-phosphatidyl-1D-myo-inositol (1-16:1, 2-18:1) [gm] => inositol-P-ceramide B (C26) [Golgi apparatus] + diglyceride (1-16:1, 2-18:1) [gm]
   Genes: A0A1D8PEZ7 and O13332
   Evidence: PMID 18296751, 9092515

101. IPC synthase (PI (1-18:0, 2-18:1) ceramide-2 (C26)) (r_3474), EC 2.-.-.-
   ceramide-2 (C26) [Golgi apparatus] + 1-phosphatidyl-1D-myo-inositol (1-18:0, 2-18:1) [gm] => inositol-P-ceramide B (C26) [Golgi apparatus] + diglyceride (1-18:0, 2-18:1) [gm]
   Genes: A0A1D8PEZ7 and O13332
   Evidence: PMID 18296751, 9092515

102. IPC synthase (PI (1-18:1, 2-18:1) ceramide-2 (C26)) (r_3475), EC 2.-.-.-
   ceramide-2 (C26) [Golgi apparatus] + 1-phosphatidyl-1D-myo-inositol (1-18:1, 2-18:1) [gm] => inositol-P-ceramide B (C26) [Golgi apparatus] + diglyceride (1-18:1, 2-18:1) [gm]
   Genes: A0A1D8PEZ7 and O13332
   Evidence: PMID 18296751, 9092515

103. IPC synthase (PI (1-16:0, 2-16:1) ceramide-3 (C24)) (r_3476), EC 2.-.-.-
   ceramide-3 (C24) [Golgi apparatus] + 1-phosphatidyl-1D-myo-inositol (1-16:0, 2-16:1) [gm] => inositol-P-ceramide C (C24) [Golgi apparatus] + diglyceride (1-16:0, 2-16:1) [gm]
   Genes: A0A1D8PEZ7 and O13332
   Evidence: PMID 18296751, 9092515

104. MIPC synthase (r_0753), EC 2.-.-.-, 2.4.-.-
   GDP-alpha-D-mannose + inositol-P-ceramide C (C24) => GDP + H+ + mannosylinositol phosphorylceramide C (C24)  (Golgi apparatus)
   Genes: A0A1D8PML3 and A0A1D8PIF7
   Evidence: PMID 12954640, 18296751
   Note: model.S(604,603) curated (PR #222)

105. inositolphosphotransferase (PI (1-16:0, 2-16:1) MIPC-C (C24)) (r_3396), EC 2.-.-.-
   mannosylinositol phosphorylceramide C (C24) [Golgi apparatus] + 1-phosphatidyl-1D-myo-inositol (1-16:0, 2-16:1) [gm] => inositol phosphomannosylinositol phosphoceramide C (C24) [Golgi apparatus] + diglyceride (1-16:0, 2-16:1) [gm]
   Genes: A0A1D8PEJ5
   Evidence: PMID 18296751, 9368028

106. inositolphosphotransferase (PI (1-16:1, 2-16:1) MIPC-C (C24)) (r_3397), EC 2.-.-.-
   mannosylinositol phosphorylceramide C (C24) [Golgi apparatus] + 1-phosphatidyl-1D-myo-inositol (1-16:1, 2-16:1) [gm] => inositol phosphomannosylinositol phosphoceramide C (C24) [Golgi apparatus] + diglyceride (1-16:1, 2-16:1) [gm]
   Genes: A0A1D8PEJ5
   Evidence: PMID 18296751, 9368028

107. inositolphosphotransferase (PI (1-18:0, 2-16:1) MIPC-C (C24)) (r_3398), EC 2.-.-.-
   mannosylinositol phosphorylceramide C (C24) [Golgi apparatus] + 1-phosphatidyl-1D-myo-inositol (1-18:0, 2-16:1) [gm] => inositol phosphomannosylinositol phosphoceramide C (C24) [Golgi apparatus] + diglyceride (1-18:0, 2-16:1) [gm]
   Genes: A0A1D8PEJ5
   Evidence: PMID 18296751, 9368028

108. inositolphosphotransferase (PI (1-18:1, 2-16:1) MIPC-C (C24)) (r_3399), EC 2.-.-.-
   mannosylinositol phosphorylceramide C (C24) [Golgi apparatus] + 1-phosphatidyl-1D-myo-inositol (1-18:1, 2-16:1) [gm] => inositol phosphomannosylinositol phosphoceramide C (C24) [Golgi apparatus] + diglyceride (1-18:1, 2-16:1) [gm]
   Genes: A0A1D8PEJ5
   Evidence: PMID 18296751, 9368028

109. inositolphosphotransferase (PI (1-16:0, 2-18:1) MIPC-C (C24)) (r_3400), EC 2.-.-.-
   mannosylinositol phosphorylceramide C (C24) [Golgi apparatus] + 1-phosphatidyl-1D-myo-inositol (1-16:0, 2-18:1) [gm] => inositol phosphomannosylinositol phosphoceramide C (C24) [Golgi apparatus] + diglyceride (1-16:0, 2-18:1) [gm]
   Genes: A0A1D8PEJ5
   Evidence: PMID 18296751, 9368028

110. inositolphosphotransferase (PI (1-16:1, 2-18:1) MIPC-C (C24)) (r_3401), EC 2.-.-.-
   mannosylinositol phosphorylceramide C (C24) [Golgi apparatus] + 1-phosphatidyl-1D-myo-inositol (1-16:1, 2-18:1) [gm] => inositol phosphomannosylinositol phosphoceramide C (C24) [Golgi apparatus] + diglyceride (1-16:1, 2-18:1) [gm]
   Genes: A0A1D8PEJ5
   Evidence: PMID 18296751, 9368028

111. inositolphosphotransferase (PI (1-18:0, 2-18:1) MIPC-C (C24)) (r_3402), EC 2.-.-.-
   mannosylinositol phosphorylceramide C (C24) [Golgi apparatus] + 1-phosphatidyl-1D-myo-inositol (1-18:0, 2-18:1) [gm] => inositol phosphomannosylinositol phosphoceramide C (C24) [Golgi apparatus] + diglyceride (1-18:0, 2-18:1) [gm]
   Genes: A0A1D8PEJ5
   Evidence: PMID 18296751, 9368028

112. inositolphosphotransferase (PI (1-18:1, 2-18:1) MIPC-C (C24)) (r_3403), EC 2.-.-.-
   mannosylinositol phosphorylceramide C (C24) [Golgi apparatus] + 1-phosphatidyl-1D-myo-inositol (1-18:1, 2-18:1) [gm] => inositol phosphomannosylinositol phosphoceramide C (C24) [Golgi apparatus] + diglyceride (1-18:1, 2-18:1) [gm]
   Genes: A0A1D8PEJ5
   Evidence: PMID 18296751, 9368028

113. IPC synthase (PI (1-16:1, 2-16:1) ceramide-3 (C24)) (r_3477), EC 2.-.-.-
   ceramide-3 (C24) [Golgi apparatus] + 1-phosphatidyl-1D-myo-inositol (1-16:1, 2-16:1) [gm] => inositol-P-ceramide C (C24) [Golgi apparatus] + diglyceride (1-16:1, 2-16:1) [gm]
   Genes: A0A1D8PEZ7 and O13332
   Evidence: PMID 18296751, 9092515

114. IPC synthase (PI (1-18:0, 2-16:1) ceramide-3 (C24)) (r_3478), EC 2.-.-.-
   ceramide-3 (C24) [Golgi apparatus] + 1-phosphatidyl-1D-myo-inositol (1-18:0, 2-16:1) [gm] => inositol-P-ceramide C (C24) [Golgi apparatus] + diglyceride (1-18:0, 2-16:1) [gm]
   Genes: A0A1D8PEZ7 and O13332
   Evidence: PMID 18296751, 9092515

115. IPC synthase (PI (1-18:1, 2-16:1) ceramide-3 (C24)) (r_3479), EC 2.-.-.-
   ceramide-3 (C24) [Golgi apparatus] + 1-phosphatidyl-1D-myo-inositol (1-18:1, 2-16:1) [gm] => inositol-P-ceramide C (C24) [Golgi apparatus] + diglyceride (1-18:1, 2-16:1) [gm]
   Genes: A0A1D8PEZ7 and O13332
   Evidence: PMID 18296751, 9092515

116. IPC synthase (PI (1-16:0, 2-18:1) ceramide-3 (C24)) (r_3480), EC 2.-.-.-
   ceramide-3 (C24) [Golgi apparatus] + 1-phosphatidyl-1D-myo-inositol (1-16:0, 2-18:1) [gm] => inositol-P-ceramide C (C24) [Golgi apparatus] + diglyceride (1-16:0, 2-18:1) [gm]
   Genes: A0A1D8PEZ7 and O13332
   Evidence: PMID 18296751, 9092515

117. IPC synthase (PI (1-16:1, 2-18:1) ceramide-3 (C24)) (r_3481), EC 2.-.-.-
   ceramide-3 (C24) [Golgi apparatus] + 1-phosphatidyl-1D-myo-inositol (1-16:1, 2-18:1) [gm] => inositol-P-ceramide C (C24) [Golgi apparatus] + diglyceride (1-16:1, 2-18:1) [gm]
   Genes: A0A1D8PEZ7 and O13332
   Evidence: PMID 18296751, 9092515

118. IPC synthase (PI (1-18:0, 2-18:1) ceramide-3 (C24)) (r_3482), EC 2.-.-.-
   ceramide-3 (C24) [Golgi apparatus] + 1-phosphatidyl-1D-myo-inositol (1-18:0, 2-18:1) [gm] => inositol-P-ceramide C (C24) [Golgi apparatus] + diglyceride (1-18:0, 2-18:1) [gm]
   Genes: A0A1D8PEZ7 and O13332
   Evidence: PMID 18296751, 9092515

119. IPC synthase (PI (1-18:1, 2-18:1) ceramide-3 (C24)) (r_3483), EC 2.-.-.-
   ceramide-3 (C24) [Golgi apparatus] + 1-phosphatidyl-1D-myo-inositol (1-18:1, 2-18:1) [gm] => inositol-P-ceramide C (C24) [Golgi apparatus] + diglyceride (1-18:1, 2-18:1) [gm]
   Genes: A0A1D8PEZ7 and O13332
   Evidence: PMID 18296751, 9092515

120. IPC synthase (PI (1-16:0, 2-16:1) ceramide-3 (C26)) (r_3484), EC 2.-.-.-
   ceramide-3 (C26) [Golgi apparatus] + 1-phosphatidyl-1D-myo-inositol (1-16:0, 2-16:1) [gm] => inositol-P-ceramide C (C26) [Golgi apparatus] + diglyceride (1-16:0, 2-16:1) [gm]
   Genes: A0A1D8PEZ7 and O13332
   Evidence: PMID 18296751, 9092515

121. MIPC synthase (r_0754), EC 2.-.-.-, 2.4.-.-
   GDP-alpha-D-mannose + inositol-P-ceramide C (C26) => GDP + H+ + mannosylinositol phosphorylceramide C (C26)  (Golgi apparatus)
   Genes: A0A1D8PML3 and A0A1D8PIF7
   Evidence: PMID 12954640, 18296751
   Note: model.S(604,604) curated (PR #222)

122. inositolphosphotransferase (PI (1-16:0, 2-16:1) MIPC-C (C26)) (r_3404), EC 2.-.-.-
   mannosylinositol phosphorylceramide C (C26) [Golgi apparatus] + 1-phosphatidyl-1D-myo-inositol (1-16:0, 2-16:1) [gm] => inositol phosphomannosylinositol phosphoceramide C (C26) [Golgi apparatus] + diglyceride (1-16:0, 2-16:1) [gm]
   Genes: A0A1D8PEJ5
   Evidence: PMID 18296751, 9368028

123. inositolphosphotransferase (PI (1-16:1, 2-16:1) MIPC-C (C26)) (r_3405), EC 2.-.-.-
   mannosylinositol phosphorylceramide C (C26) [Golgi apparatus] + 1-phosphatidyl-1D-myo-inositol (1-16:1, 2-16:1) [gm] => inositol phosphomannosylinositol phosphoceramide C (C26) [Golgi apparatus] + diglyceride (1-16:1, 2-16:1) [gm]
   Genes: A0A1D8PEJ5
   Evidence: PMID 18296751, 9368028

124. inositolphosphotransferase (PI (1-18:0, 2-16:1) MIPC-C (C26)) (r_3406), EC 2.-.-.-
   mannosylinositol phosphorylceramide C (C26) [Golgi apparatus] + 1-phosphatidyl-1D-myo-inositol (1-18:0, 2-16:1) [gm] => inositol phosphomannosylinositol phosphoceramide C (C26) [Golgi apparatus] + diglyceride (1-18:0, 2-16:1) [gm]
   Genes: A0A1D8PEJ5
   Evidence: PMID 18296751, 9368028

125. inositolphosphotransferase (PI (1-18:1, 2-16:1) MIPC-C (C26)) (r_3407), EC 2.-.-.-
   mannosylinositol phosphorylceramide C (C26) [Golgi apparatus] + 1-phosphatidyl-1D-myo-inositol (1-18:1, 2-16:1) [gm] => inositol phosphomannosylinositol phosphoceramide C (C26) [Golgi apparatus] + diglyceride (1-18:1, 2-16:1) [gm]
   Genes: A0A1D8PEJ5
   Evidence: PMID 18296751, 9368028

126. inositolphosphotransferase (PI (1-16:0, 2-18:1) MIPC-C (C26)) (r_3408), EC 2.-.-.-
   mannosylinositol phosphorylceramide C (C26) [Golgi apparatus] + 1-phosphatidyl-1D-myo-inositol (1-16:0, 2-18:1) [gm] => inositol phosphomannosylinositol phosphoceramide C (C26) [Golgi apparatus] + diglyceride (1-16:0, 2-18:1) [gm]
   Genes: A0A1D8PEJ5
   Evidence: PMID 18296751, 9368028

127. inositolphosphotransferase (PI (1-16:1, 2-18:1) MIPC-C (C26)) (r_3409), EC 2.-.-.-
   mannosylinositol phosphorylceramide C (C26) [Golgi apparatus] + 1-phosphatidyl-1D-myo-inositol (1-16:1, 2-18:1) [gm] => inositol phosphomannosylinositol phosphoceramide C (C26) [Golgi apparatus] + diglyceride (1-16:1, 2-18:1) [gm]
   Genes: A0A1D8PEJ5
   Evidence: PMID 18296751, 9368028

128. inositolphosphotransferase (PI (1-18:0, 2-18:1) MIPC-C (C26)) (r_3410), EC 2.-.-.-
   mannosylinositol phosphorylceramide C (C26) [Golgi apparatus] + 1-phosphatidyl-1D-myo-inositol (1-18:0, 2-18:1) [gm] => inositol phosphomannosylinositol phosphoceramide C (C26) [Golgi apparatus] + diglyceride (1-18:0, 2-18:1) [gm]
   Genes: A0A1D8PEJ5
   Evidence: PMID 18296751, 9368028

129. inositolphosphotransferase (PI (1-18:1, 2-18:1) MIPC-C (C26)) (r_3411), EC 2.-.-.-
   mannosylinositol phosphorylceramide C (C26) [Golgi apparatus] + 1-phosphatidyl-1D-myo-inositol (1-18:1, 2-18:1) [gm] => inositol phosphomannosylinositol phosphoceramide C (C26) [Golgi apparatus] + diglyceride (1-18:1, 2-18:1) [gm]
   Genes: A0A1D8PEJ5
   Evidence: PMID 18296751, 9368028

130. IPC synthase (PI (1-16:1, 2-16:1) ceramide-3 (C26)) (r_3485), EC 2.-.-.-
   ceramide-3 (C26) [Golgi apparatus] + 1-phosphatidyl-1D-myo-inositol (1-16:1, 2-16:1) [gm] => inositol-P-ceramide C (C26) [Golgi apparatus] + diglyceride (1-16:1, 2-16:1) [gm]
   Genes: A0A1D8PEZ7 and O13332
   Evidence: PMID 18296751, 9092515

131. IPC synthase (PI (1-18:0, 2-16:1) ceramide-3 (C26)) (r_3486), EC 2.-.-.-
   ceramide-3 (C26) [Golgi apparatus] + 1-phosphatidyl-1D-myo-inositol (1-18:0, 2-16:1) [gm] => inositol-P-ceramide C (C26) [Golgi apparatus] + diglyceride (1-18:0, 2-16:1) [gm]
   Genes: A0A1D8PEZ7 and O13332
   Evidence: PMID 18296751, 9092515

132. IPC synthase (PI (1-18:1, 2-16:1) ceramide-3 (C26)) (r_3487), EC 2.-.-.-
   ceramide-3 (C26) [Golgi apparatus] + 1-phosphatidyl-1D-myo-inositol (1-18:1, 2-16:1) [gm] => inositol-P-ceramide C (C26) [Golgi apparatus] + diglyceride (1-18:1, 2-16:1) [gm]
   Genes: A0A1D8PEZ7 and O13332
   Evidence: PMID 18296751, 9092515

133. IPC synthase (PI (1-16:0, 2-18:1) ceramide-3 (C26)) (r_3488), EC 2.-.-.-
   ceramide-3 (C26) [Golgi apparatus] + 1-phosphatidyl-1D-myo-inositol (1-16:0, 2-18:1) [gm] => inositol-P-ceramide C (C26) [Golgi apparatus] + diglyceride (1-16:0, 2-18:1) [gm]
   Genes: A0A1D8PEZ7 and O13332
   Evidence: PMID 18296751, 9092515

134. IPC synthase (PI (1-16:1, 2-18:1) ceramide-3 (C26)) (r_3489), EC 2.-.-.-
   ceramide-3 (C26) [Golgi apparatus] + 1-phosphatidyl-1D-myo-inositol (1-16:1, 2-18:1) [gm] => inositol-P-ceramide C (C26) [Golgi apparatus] + diglyceride (1-16:1, 2-18:1) [gm]
   Genes: A0A1D8PEZ7 and O13332
   Evidence: PMID 18296751, 9092515

135. IPC synthase (PI (1-18:0, 2-18:1) ceramide-3 (C26)) (r_3490), EC 2.-.-.-
   ceramide-3 (C26) [Golgi apparatus] + 1-phosphatidyl-1D-myo-inositol (1-18:0, 2-18:1) [gm] => inositol-P-ceramide C (C26) [Golgi apparatus] + diglyceride (1-18:0, 2-18:1) [gm]
   Genes: A0A1D8PEZ7 and O13332
   Evidence: PMID 18296751, 9092515

136. IPC synthase (PI (1-18:1, 2-18:1) ceramide-3 (C26)) (r_3491), EC 2.-.-.-
   ceramide-3 (C26) [Golgi apparatus] + 1-phosphatidyl-1D-myo-inositol (1-18:1, 2-18:1) [gm] => inositol-P-ceramide C (C26) [Golgi apparatus] + diglyceride (1-18:1, 2-18:1) [gm]
   Genes: A0A1D8PEZ7 and O13332
   Evidence: PMID 18296751, 9092515

137. IPC synthase (PI (1-16:0, 2-16:1) ceramide-4 (C24)) (r_3492), EC 2.-.-.-
   ceramide-4 (C24) [Golgi apparatus] + 1-phosphatidyl-1D-myo-inositol (1-16:0, 2-16:1) [gm] => inositol-P-ceramide D (C24) [Golgi apparatus] + diglyceride (1-16:0, 2-16:1) [gm]
   Genes: A0A1D8PEZ7 and O13332
   Evidence: PMID 18296751, 9092515

138. MIPC synthase (r_0755), EC 2.-.-.-, 2.4.-.-
   GDP-alpha-D-mannose + inositol-P-ceramide D (C24) => GDP + H+ + mannosylinositol phosphorylceramide D (C24)  (Golgi apparatus)
   Genes: A0A1D8PML3 and A0A1D8PIF7
   Evidence: PMID 12954640, 18296751
   Note: model.S(604,605) curated (PR #222)

139. inositolphosphotransferase (PI (1-16:0, 2-16:1) MIPC-D (C24)) (r_3412), EC 2.-.-.-
   mannosylinositol phosphorylceramide D (C24) [Golgi apparatus] + 1-phosphatidyl-1D-myo-inositol (1-16:0, 2-16:1) [gm] => inositol phosphomannosylinositol phosphoceramide D (C24) [Golgi apparatus] + diglyceride (1-16:0, 2-16:1) [gm]
   Genes: A0A1D8PEJ5
   Evidence: PMID 18296751, 9368028

140. inositolphosphotransferase (PI (1-16:1, 2-16:1) MIPC-D (C24)) (r_3413), EC 2.-.-.-
   mannosylinositol phosphorylceramide D (C24) [Golgi apparatus] + 1-phosphatidyl-1D-myo-inositol (1-16:1, 2-16:1) [gm] => inositol phosphomannosylinositol phosphoceramide D (C24) [Golgi apparatus] + diglyceride (1-16:1, 2-16:1) [gm]
   Genes: A0A1D8PEJ5
   Evidence: PMID 18296751, 9368028

141. inositolphosphotransferase (PI (1-18:0, 2-16:1) MIPC-D (C24)) (r_3414), EC 2.-.-.-
   mannosylinositol phosphorylceramide D (C24) [Golgi apparatus] + 1-phosphatidyl-1D-myo-inositol (1-18:0, 2-16:1) [gm] => inositol phosphomannosylinositol phosphoceramide D (C24) [Golgi apparatus] + diglyceride (1-18:0, 2-16:1) [gm]
   Genes: A0A1D8PEJ5
   Evidence: PMID 18296751, 9368028

142. inositolphosphotransferase (PI (1-18:1, 2-16:1) MIPC-D (C24)) (r_3415), EC 2.-.-.-
   mannosylinositol phosphorylceramide D (C24) [Golgi apparatus] + 1-phosphatidyl-1D-myo-inositol (1-18:1, 2-16:1) [gm] => inositol phosphomannosylinositol phosphoceramide D (C24) [Golgi apparatus] + diglyceride (1-18:1, 2-16:1) [gm]
   Genes: A0A1D8PEJ5
   Evidence: PMID 18296751, 9368028

143. inositolphosphotransferase (PI (1-16:0, 2-18:1) MIPC-D (C24)) (r_3416), EC 2.-.-.-
   mannosylinositol phosphorylceramide D (C24) [Golgi apparatus] + 1-phosphatidyl-1D-myo-inositol (1-16:0, 2-18:1) [gm] => inositol phosphomannosylinositol phosphoceramide D (C24) [Golgi apparatus] + diglyceride (1-16:0, 2-18:1) [gm]
   Genes: A0A1D8PEJ5
   Evidence: PMID 18296751, 9368028

144. inositolphosphotransferase (PI (1-16:1, 2-18:1) MIPC-D (C24)) (r_3417), EC 2.-.-.-
   mannosylinositol phosphorylceramide D (C24) [Golgi apparatus] + 1-phosphatidyl-1D-myo-inositol (1-16:1, 2-18:1) [gm] => inositol phosphomannosylinositol phosphoceramide D (C24) [Golgi apparatus] + diglyceride (1-16:1, 2-18:1) [gm]
   Genes: A0A1D8PEJ5
   Evidence: PMID 18296751, 9368028

145. inositolphosphotransferase (PI (1-18:0, 2-18:1) MIPC-D (C24)) (r_3418), EC 2.-.-.-
   mannosylinositol phosphorylceramide D (C24) [Golgi apparatus] + 1-phosphatidyl-1D-myo-inositol (1-18:0, 2-18:1) [gm] => inositol phosphomannosylinositol phosphoceramide D (C24) [Golgi apparatus] + diglyceride (1-18:0, 2-18:1) [gm]
   Genes: A0A1D8PEJ5
   Evidence: PMID 18296751, 9368028

146. inositolphosphotransferase (PI (1-18:1, 2-18:1) MIPC-D (C24)) (r_3419), EC 2.-.-.-
   mannosylinositol phosphorylceramide D (C24) [Golgi apparatus] + 1-phosphatidyl-1D-myo-inositol (1-18:1, 2-18:1) [gm] => inositol phosphomannosylinositol phosphoceramide D (C24) [Golgi apparatus] + diglyceride (1-18:1, 2-18:1) [gm]
   Genes: A0A1D8PEJ5
   Evidence: PMID 18296751, 9368028

147. IPC synthase (PI (1-16:1, 2-16:1) ceramide-4 (C24)) (r_3493), EC 2.-.-.-
   ceramide-4 (C24) [Golgi apparatus] + 1-phosphatidyl-1D-myo-inositol (1-16:1, 2-16:1) [gm] => inositol-P-ceramide D (C24) [Golgi apparatus] + diglyceride (1-16:1, 2-16:1) [gm]
   Genes: A0A1D8PEZ7 and O13332
   Evidence: PMID 18296751, 9092515

148. IPC synthase (PI (1-18:0, 2-16:1) ceramide-4 (C24)) (r_3494), EC 2.-.-.-
   ceramide-4 (C24) [Golgi apparatus] + 1-phosphatidyl-1D-myo-inositol (1-18:0, 2-16:1) [gm] => inositol-P-ceramide D (C24) [Golgi apparatus] + diglyceride (1-18:0, 2-16:1) [gm]
   Genes: A0A1D8PEZ7 and O13332
   Evidence: PMID 18296751, 9092515

149. IPC synthase (PI (1-18:1, 2-16:1) ceramide-4 (C24)) (r_3495), EC 2.-.-.-
   ceramide-4 (C24) [Golgi apparatus] + 1-phosphatidyl-1D-myo-inositol (1-18:1, 2-16:1) [gm] => inositol-P-ceramide D (C24) [Golgi apparatus] + diglyceride (1-18:1, 2-16:1) [gm]
   Genes: A0A1D8PEZ7 and O13332
   Evidence: PMID 18296751, 9092515

150. IPC synthase (PI (1-16:0, 2-18:1) ceramide-4 (C24)) (r_3496), EC 2.-.-.-
   ceramide-4 (C24) [Golgi apparatus] + 1-phosphatidyl-1D-myo-inositol (1-16:0, 2-18:1) [gm] => inositol-P-ceramide D (C24) [Golgi apparatus] + diglyceride (1-16:0, 2-18:1) [gm]
   Genes: A0A1D8PEZ7 and O13332
   Evidence: PMID 18296751, 9092515

151. IPC synthase (PI (1-16:1, 2-18:1) ceramide-4 (C24)) (r_3497), EC 2.-.-.-
   ceramide-4 (C24) [Golgi apparatus] + 1-phosphatidyl-1D-myo-inositol (1-16:1, 2-18:1) [gm] => inositol-P-ceramide D (C24) [Golgi apparatus] + diglyceride (1-16:1, 2-18:1) [gm]
   Genes: A0A1D8PEZ7 and O13332
   Evidence: PMID 18296751, 9092515

152. IPC synthase (PI (1-18:0, 2-18:1) ceramide-4 (C24)) (r_3498), EC 2.-.-.-
   ceramide-4 (C24) [Golgi apparatus] + 1-phosphatidyl-1D-myo-inositol (1-18:0, 2-18:1) [gm] => inositol-P-ceramide D (C24) [Golgi apparatus] + diglyceride (1-18:0, 2-18:1) [gm]
   Genes: A0A1D8PEZ7 and O13332
   Evidence: PMID 18296751, 9092515

153. IPC synthase (PI (1-18:1, 2-18:1) ceramide-4 (C24)) (r_3499), EC 2.-.-.-
   ceramide-4 (C24) [Golgi apparatus] + 1-phosphatidyl-1D-myo-inositol (1-18:1, 2-18:1) [gm] => inositol-P-ceramide D (C24) [Golgi apparatus] + diglyceride (1-18:1, 2-18:1) [gm]
   Genes: A0A1D8PEZ7 and O13332
   Evidence: PMID 18296751, 9092515

154. IPC synthase (PI (1-16:0, 2-16:1) ceramide-4 (C26)) (r_3500), EC 2.-.-.-
   ceramide-4 (C26) [Golgi apparatus] + 1-phosphatidyl-1D-myo-inositol (1-16:0, 2-16:1) [gm] => inositol-P-ceramide D (C26) [Golgi apparatus] + diglyceride (1-16:0, 2-16:1) [gm]
   Genes: A0A1D8PEZ7 and O13332
   Evidence: PMID 18296751, 9092515

155. MIPC synthase (r_0756), EC 2.-.-.-, 2.4.-.-
   GDP-alpha-D-mannose + inositol-P-ceramide D (C26) => GDP + H+ + mannosylinositol phosphorylceramide D (C26)  (Golgi apparatus)
   Genes: A0A1D8PML3 and A0A1D8PIF7
   Evidence: PMID 12954640, 18296751
   Note: model.S(604,606) curated (PR #222)

156. inositolphosphotransferase (PI (1-16:0, 2-16:1) MIPC-D (C26)) (r_3420), EC 2.-.-.-
   mannosylinositol phosphorylceramide D (C26) [Golgi apparatus] + 1-phosphatidyl-1D-myo-inositol (1-16:0, 2-16:1) [gm] => inositol phosphomannosylinositol phosphoceramide D (C26) [Golgi apparatus] + diglyceride (1-16:0, 2-16:1) [gm]
   Genes: A0A1D8PEJ5
   Evidence: PMID 18296751, 9368028

157. inositolphosphotransferase (PI (1-16:1, 2-16:1) MIPC-D (C26)) (r_3421), EC 2.-.-.-
   mannosylinositol phosphorylceramide D (C26) [Golgi apparatus] + 1-phosphatidyl-1D-myo-inositol (1-16:1, 2-16:1) [gm] => inositol phosphomannosylinositol phosphoceramide D (C26) [Golgi apparatus] + diglyceride (1-16:1, 2-16:1) [gm]
   Genes: A0A1D8PEJ5
   Evidence: PMID 18296751, 9368028

158. inositolphosphotransferase (PI (1-18:0, 2-16:1) MIPC-D (C26)) (r_3422), EC 2.-.-.-
   mannosylinositol phosphorylceramide D (C26) [Golgi apparatus] + 1-phosphatidyl-1D-myo-inositol (1-18:0, 2-16:1) [gm] => inositol phosphomannosylinositol phosphoceramide D (C26) [Golgi apparatus] + diglyceride (1-18:0, 2-16:1) [gm]
   Genes: A0A1D8PEJ5
   Evidence: PMID 18296751, 9368028

159. inositolphosphotransferase (PI (1-18:1, 2-16:1) MIPC-D (C26)) (r_3423), EC 2.-.-.-
   mannosylinositol phosphorylceramide D (C26) [Golgi apparatus] + 1-phosphatidyl-1D-myo-inositol (1-18:1, 2-16:1) [gm] => inositol phosphomannosylinositol phosphoceramide D (C26) [Golgi apparatus] + diglyceride (1-18:1, 2-16:1) [gm]
   Genes: A0A1D8PEJ5
   Evidence: PMID 18296751, 9368028

160. inositolphosphotransferase (PI (1-16:0, 2-18:1) MIPC-D (C26)) (r_3424), EC 2.-.-.-
   mannosylinositol phosphorylceramide D (C26) [Golgi apparatus] + 1-phosphatidyl-1D-myo-inositol (1-16:0, 2-18:1) [gm] => inositol phosphomannosylinositol phosphoceramide D (C26) [Golgi apparatus] + diglyceride (1-16:0, 2-18:1) [gm]
   Genes: A0A1D8PEJ5
   Evidence: PMID 18296751, 9368028

161. inositolphosphotransferase (PI (1-16:1, 2-18:1) MIPC-D (C26)) (r_3425), EC 2.-.-.-
   mannosylinositol phosphorylceramide D (C26) [Golgi apparatus] + 1-phosphatidyl-1D-myo-inositol (1-16:1, 2-18:1) [gm] => inositol phosphomannosylinositol phosphoceramide D (C26) [Golgi apparatus] + diglyceride (1-16:1, 2-18:1) [gm]
   Genes: A0A1D8PEJ5
   Evidence: PMID 18296751, 9368028

162. inositolphosphotransferase (PI (1-18:0, 2-18:1) MIPC-D (C26)) (r_3426), EC 2.-.-.-
   mannosylinositol phosphorylceramide D (C26) [Golgi apparatus] + 1-phosphatidyl-1D-myo-inositol (1-18:0, 2-18:1) [gm] => inositol phosphomannosylinositol phosphoceramide D (C26) [Golgi apparatus] + diglyceride (1-18:0, 2-18:1) [gm]
   Genes: A0A1D8PEJ5
   Evidence: PMID 18296751, 9368028

163. inositolphosphotransferase (PI (1-18:1, 2-18:1) MIPC-D (C26)) (r_3427), EC 2.-.-.-
   mannosylinositol phosphorylceramide D (C26) [Golgi apparatus] + 1-phosphatidyl-1D-myo-inositol (1-18:1, 2-18:1) [gm] => inositol phosphomannosylinositol phosphoceramide D (C26) [Golgi apparatus] + diglyceride (1-18:1, 2-18:1) [gm]
   Genes: A0A1D8PEJ5
   Evidence: PMID 18296751, 9368028

164. IPC synthase (PI (1-16:1, 2-16:1) ceramide-4 (C26)) (r_3501), EC 2.-.-.-
   ceramide-4 (C26) [Golgi apparatus] + 1-phosphatidyl-1D-myo-inositol (1-16:1, 2-16:1) [gm] => inositol-P-ceramide D (C26) [Golgi apparatus] + diglyceride (1-16:1, 2-16:1) [gm]
   Genes: A0A1D8PEZ7 and O13332
   Evidence: PMID 18296751, 9092515

165. IPC synthase (PI (1-18:0, 2-16:1) ceramide-4 (C26)) (r_3502), EC 2.-.-.-
   ceramide-4 (C26) [Golgi apparatus] + 1-phosphatidyl-1D-myo-inositol (1-18:0, 2-16:1) [gm] => inositol-P-ceramide D (C26) [Golgi apparatus] + diglyceride (1-18:0, 2-16:1) [gm]
   Genes: A0A1D8PEZ7 and O13332
   Evidence: PMID 18296751, 9092515

166. IPC synthase (PI (1-18:1, 2-16:1) ceramide-4 (C26)) (r_3503), EC 2.-.-.-
   ceramide-4 (C26) [Golgi apparatus] + 1-phosphatidyl-1D-myo-inositol (1-18:1, 2-16:1) [gm] => inositol-P-ceramide D (C26) [Golgi apparatus] + diglyceride (1-18:1, 2-16:1) [gm]
   Genes: A0A1D8PEZ7 and O13332
   Evidence: PMID 18296751, 9092515

167. IPC synthase (PI (1-16:0, 2-18:1) ceramide-4 (C26)) (r_3504), EC 2.-.-.-
   ceramide-4 (C26) [Golgi apparatus] + 1-phosphatidyl-1D-myo-inositol (1-16:0, 2-18:1) [gm] => inositol-P-ceramide D (C26) [Golgi apparatus] + diglyceride (1-16:0, 2-18:1) [gm]
   Genes: A0A1D8PEZ7 and O13332
   Evidence: PMID 18296751, 9092515

168. IPC synthase (PI (1-16:1, 2-18:1) ceramide-4 (C26)) (r_3505), EC 2.-.-.-
   ceramide-4 (C26) [Golgi apparatus] + 1-phosphatidyl-1D-myo-inositol (1-16:1, 2-18:1) [gm] => inositol-P-ceramide D (C26) [Golgi apparatus] + diglyceride (1-16:1, 2-18:1) [gm]
   Genes: A0A1D8PEZ7 and O13332
   Evidence: PMID 18296751, 9092515

169. IPC synthase (PI (1-18:0, 2-18:1) ceramide-4 (C26)) (r_3506), EC 2.-.-.-
   ceramide-4 (C26) [Golgi apparatus] + 1-phosphatidyl-1D-myo-inositol (1-18:0, 2-18:1) [gm] => inositol-P-ceramide D (C26) [Golgi apparatus] + diglyceride (1-18:0, 2-18:1) [gm]
   Genes: A0A1D8PEZ7 and O13332
   Evidence: PMID 18296751, 9092515

170. IPC synthase (PI (1-18:1, 2-18:1) ceramide-4 (C26)) (r_3507), EC 2.-.-.-
   ceramide-4 (C26) [Golgi apparatus] + 1-phosphatidyl-1D-myo-inositol (1-18:1, 2-18:1) [gm] => inositol-P-ceramide D (C26) [Golgi apparatus] + diglyceride (1-18:1, 2-18:1) [gm]
   Genes: A0A1D8PEZ7 and O13332
   Evidence: PMID 18296751, 9092515